A KEGG organism pathway
Organism: Corynebacterium pseudotuberculosis 1/06-A (Prokaryotes > Bacteria > Actinomycetota > Corynebacterium)
Derived from the reference map by orthology, which does not show that the pathway is active here.

## Reaction sequence 1
1) Acetyl-CoA <=> Acetyl phosphate. Acetyl-CoA + Orthophosphate <=> CoA + Acetyl phosphate (R00230, EC 2.3.1.8). Catalysed by phosphate acetyltransferase: eutD (Cp106_1792).
2) Acetyl phosphate <=> Acetate. ATP + Acetate <=> ADP + Acetyl phosphate (R00315, EC 2.7.2.1). Catalysed by acetate kinase: ackA (Cp106_1791).

## Reaction sequence 2
1) Phosphoenolpyruvate + CO2 => Oxaloacetate. Orthophosphate + Oxaloacetate <=> H2O + Phosphoenolpyruvate + CO2 (R00345, EC 4.1.1.31). Catalysed by phosphoenolpyruvate carboxylase: ppc (Cp106_1086).
2) Oxaloacetate <=> (S)-Malate. (S)-Malate + NAD+ <=> Oxaloacetate + NADH + H+ (R00342, EC 1.1.1.37). Catalysed by malate dehydrogenase: mdh (Cp106_1555).

## Further reactions
* Pyruvate + Thiamin diphosphate => 2-(alpha-Hydroxyethyl)thiamine diphosphate. Pyruvate + Thiamin diphosphate <=> 2-(alpha-Hydroxyethyl)thiamine diphosphate + CO2 (R00014, EC 1.2.4.1). Catalysed by pyruvate dehydrogenase E1 component: aceE (Cp106_1460).
* 2-(alpha-Hydroxyethyl)thiamine diphosphate + Enzyme N6-(lipoyl)lysine <=> [Dihydrolipoyllysine-residue acetyltransferase] S-acetyldihydrolipoyllysine + Thiamin diphosphate (R03270, EC 1.2.4.1). Catalysed by pyruvate dehydrogenase E1 component: aceE.
* Enzyme N6-(dihydrolipoyl)lysine <=> Enzyme N6-(lipoyl)lysine. Enzyme N6-(dihydrolipoyl)lysine + NAD+ <=> Enzyme N6-(lipoyl)lysine + NADH + H+ (R07618, EC 1.8.1.4). Catalysed by dihydrolipoyl dehydrogenase: lpd (Cp106_0234).
* Phosphoenolpyruvate => Pyruvate. ATP + Pyruvate <=> ADP + Phosphoenolpyruvate (R00200, EC 2.7.1.40). Catalysed by pyruvate kinase: pyk (Cp106_1328).
* Acetyl phosphate => Acetate. Acetyl phosphate + H2O <=> Acetate + Orthophosphate (R00317, EC 3.6.1.7). Catalysed by acylphosphatase: acyP (Cp106_1313).
* Acetyl-CoA + Formate <=> Pyruvate. Acetyl-CoA + Formate <=> CoA + Pyruvate (R00212, EC 2.3.1.54). Catalysed by formate C-acetyltransferase: pflB (Cp106_0245).
* Pyruvate => Oxaloacetate. ATP + Pyruvate + HCO3- <=> ADP + Orthophosphate + Oxaloacetate (R00344, EC 6.4.1.1). Catalysed by pyruvate carboxylase: pyc (Cp106_0464).
* Pyruvate => Acetate. Pyruvate + Ubiquinone + H2O <=> Acetate + Ubiquinol + CO2 (R03145, EC 1.2.5.1). Catalysed by pyruvate dehydrogenase (quinone): ilvB1 (Cp106_1705).
* Acetate <=> Acetyl-CoA. Succinyl-CoA + Acetate <=> Acetyl-CoA + Succinate (R10343, EC 2.8.3.18). Catalysed by succinyl-CoA:acetate CoA-transferase: cat1 (Cp106_1664).
* Acetyl-CoA => Malonyl-CoA. ATP + Acetyl-CoA + HCO3- <=> ADP + Orthophosphate + Malonyl-CoA (R00742, EC 6.4.1.2). Catalysed by acetyl-CoA/propionyl-CoA/long-chain acyl-CoA carboxylase, biotin carboxylase, biotin carboxyl carrier protein: accBC (Cp106_0467).
* Acetyl-CoA => alpha-Isopropylmalate. alpha-Isopropylmalate + CoA <=> Acetyl-CoA + 3-Methyl-2-oxobutanoic acid + H2O (R01213, EC 2.3.3.13). Catalysed by 2-isopropylmalate synthase: leuA (Cp106_0159).
* Phosphoenolpyruvate => Pyruvate. Nucleoside triphosphate + Pyruvate <=> NDP + Phosphoenolpyruvate (R02320, EC 2.7.1.40). Catalysed by pyruvate kinase: pyk.
* Oxaloacetate <=> Phosphoenolpyruvate. GTP + Oxaloacetate <=> GDP + Phosphoenolpyruvate + CO2 (R00431, EC 4.1.1.32). Catalysed by phosphoenolpyruvate carboxykinase (GTP): pckG (Cp106_1899).
* Oxaloacetate <=> Phosphoenolpyruvate. ITP + Oxaloacetate <=> IDP + Phosphoenolpyruvate + CO2 (R00726, EC 4.1.1.32). Catalysed by phosphoenolpyruvate carboxykinase (GTP): pckG.
* (S)-Malate <=> Fumarate. (S)-Malate <=> Fumarate + H2O (R01082, EC 4.2.1.2). Catalysed by fumarate hydratase, class II: fumC (Cp106_0721).
* (S)-Malate <=> Oxaloacetate. (S)-Malate + FAD <=> Oxaloacetate + FADH2 (R01257, EC 1.1.5.4). Catalysed by malate dehydrogenase (quinone): mqo (Cp106_1272).
* (S)-Lactate <=> Pyruvate. (S)-Lactate + NAD+ <=> Pyruvate + NADH + H+ (R00703, EC 1.1.1.27). Catalysed by L-lactate dehydrogenase: ldh (Cp106_0295), ldh (Cp106_1948).
* Ethanol <=> Acetaldehyde. Ethanol + NAD+ <=> Acetaldehyde + NADH + H+ (R00754, EC 1.1.1.1). Catalysed by alcohol dehydrogenase, propanol-preferring: adhA (Cp106_1846).
* (R)-S-Lactoylglutathione => (R)-Lactate. (R)-S-Lactoylglutathione + H2O <=> Glutathione + (R)-Lactate (R01736, EC 3.1.2.6). Catalysed by hydroxyacylglutathione hydrolase: gloB1 (Cp106_1145).

The pathway described above: Pyruvate metabolism - Corynebacterium pseudotuberculosis 1/06-A
KEGG pathway cod00620
Class: Metabolism > Carbohydrate metabolism

## Modules complete in this genome
* Phosphate acetyltransferase-acetate kinase pathway, acetyl-CoA => acetate (M00579)
* CAM (Crassulacean acid metabolism), dark (M00168)
